One subsystem of 1382921.3 (emmamglass/PATHGENN), a genome-scale metabolic model of Helicobacter pylori oki112: 3 reactions and 1 gene.
The model file names no subsystems; reactions are grouped by the subsystem or pathway that their identifiers have in BiGG, VMH, KEGG or MetaCyc, so a group may be only a fragment of its pathway.

1. (-)-Limonene,NADPH:oxygen oxidoreductase (6-hydroxylating), EC 1.14.13.48
   O2 + Limonene + NADPH + H+ → (-)-trans-Carveol + H2O + NADP  (cytosol)
   Genes: ag:AAC25032

2. Carveol Dehydrogenase, EC 1.1.1.243
   NADP + (-)-trans-Carveol ⇌ Carvol + NADPH + H+  (cytosol)
   Genes: ag:AAC25032

3. (-)-Limonene,NADPH:oxygen oxidoreductase (7-hydroxylating), EC 1.14.13.49
   NADPH + O2 + H+ + Limonene → Perillyl alcohol + H2O + NADP  (cytosol)
   Genes: ag:AAC25032

Subsystem: Monoterpenoid biosynthesis